CAG-269_sp904419495 (ParkinsonLab/Chicken_microbiome): gondoate biosynthesis (anaerobic)
Organism: an organism or community that the file does not name
45 reactions and 6 genes.

1. Dodecanoyl-[acyl-carrier protein]:malonyl-CoA C-acyltransferase(decarboxylating, oxoacyl- and enoyl-reducing) (rxn05324_c0), EC 1.3.1.9
   H+ + NADH + (2E)-Dodecenoyl-[acp] → NAD + Dodecanoyl-ACP  (cytosol)
   Genes: k141_111_971_2344 or k141_460_4377_2974 or k141_516_10583_11326 or k141_761_5952_6725

2. dodecanoyl-[acyl-carrier-protein]:malonyl-[acyl-carrier-protein] C-acyltransferase (decarboxylating) (rxn05345_c0), EC 2.3.1.179, 2.3.1.41
   H+ + Dodecanoyl-ACP + Malonyl-acyl-carrierprotein- → CO2 + 3-oxotetradecanoyl-acp + ACP  (cytosol)
   Genes: k141_111_971_2344 or k141_460_4377_2974 or k141_516_10583_11326 or k141_516_11448_12674 or k141_516_8510_9448

3. (3R)-3-Hydroxybutanoyl-[acyl-carrier-protein] hydro-lyase (rxn05329_c0), EC 4.2.1.59, 4.2.1.58, 4.2.1.60, 4.2.1.61
   (R)-3-Hydroxybutanoyl-[acyl-carrier protein] → H2O + But-2-enoyl-[acyl-carrier protein]  (cytosol)

4. Butyryl-[acyl-carrier protein]:malonyl-CoA C-acyltransferase(decarboxylating, oxoacyl- and enoyl-reducing) (rxn05322_c0), EC 1.3.1.9
   H+ + NADH + But-2-enoyl-[acyl-carrier protein] → NAD + Butyryl-ACP  (cytosol)
   Genes: k141_111_971_2344 or k141_460_4377_2974 or k141_516_10583_11326 or k141_761_5952_6725

5. butyryl-[acyl-carrier protein]:malonyl-[acyl-carrier-protein] C-acyltransferase (decarboxylating) (rxn05346_c0), EC 2.3.1.179, 2.3.1.41
   H+ + Butyryl-ACP + Malonyl-acyl-carrierprotein- → CO2 + 3-Oxohexanoyl-[acp] + ACP  (cytosol)
   Genes: k141_111_971_2344 or k141_460_4377_2974 or k141_516_10583_11326 or k141_516_11448_12674 or k141_516_8510_9448

6. 3-hydroxyacyl-[acyl-carrier-protein] dehydratase (n-C4:0) (rxn07981_c0), EC 4.2.1.59, 4.2.1.58, 4.2.1.60, 4.2.1.61
   (R)-3-Hydroxyacyl-[acyl-carrier protein] ⇌ H2O + But-2-enoyl-[acyl-carrier protein]  (cytosol)

7. (3R)-3-Hydroxybutanoyl-[acyl-carrier-protein] hydro-lyase (rxn05330_c0), EC 2.3.1.85, 2.3.1.86
   D-3-Hydroxyhexanoyl-[acp] ⇌ H2O + (2E)-Hexenoyl-[acp]  (cytosol)
   Genes: k141_111_971_2344 or k141_460_4377_2974 or k141_516_10583_11326

8. Hexanoyl-[acyl-carrier protein]:malonyl-CoA C-acyltransferase(decarboxylating, oxoacyl- and enoyl-reducing) (rxn05326_c0), EC 1.3.1.9
   H+ + NADH + (2E)-Hexenoyl-[acp] → NAD + Hexanoyl-ACP  (cytosol)
   Genes: k141_111_971_2344 or k141_460_4377_2974 or k141_516_10583_11326 or k141_761_5952_6725

9. hexanoyl-[acyl-carrier protein]:malonyl-[acyl-carrier-protein] C-acyltransferase (decarboxylating) (rxn05350_c0), EC 2.3.1.179, 2.3.1.41
   H+ + Hexanoyl-ACP + Malonyl-acyl-carrierprotein- → CO2 + 3-oxooctanoyl-acp + ACP  (cytosol)
   Genes: k141_111_971_2344 or k141_460_4377_2974 or k141_516_10583_11326 or k141_516_11448_12674 or k141_516_8510_9448

10. (3R)-3-Hydroxypalmitoyl-[acyl-carrier-protein] hydro-lyase (rxn05332_c0), EC 2.3.1.85, 2.3.1.86
   R-3-hydroxypalmitoyl-acyl-carrierprotein- ⇌ H2O + (2E)-Hexadecenoyl-[acp]  (cytosol)
   Genes: k141_111_971_2344 or k141_460_4377_2974 or k141_516_10583_11326

11. Hexadecanoyl-[acyl-carrier protein]:malonyl-CoA C-acyltransferase(decarboxylating, oxoacyl- and enoyl-reducing) (rxn05328_c0), EC 1.3.1.9
   H+ + NADH + (2E)-Hexadecenoyl-[acp] → NAD + hexadecanoyl-acp  (cytosol)
   Genes: k141_111_971_2344 or k141_460_4377_2974 or k141_516_10583_11326 or k141_761_5952_6725

12. trans hexadecenoyl-[acp] reductase (rxn08392_c0), EC 1.3.1.9
   H+ + NADH + (2E)-Hexadecenoyl-[acp] → NAD + Palmitoyl-ACP  (cytosol)
   Genes: k141_761_5952_6725

13. 3-oxoacyl-[acyl-carrier-protein] synthase (n-C18:0) (rxn08001_c0), EC 2.3.1.179, 2.3.1.41
   H+ + Malonyl-acyl-carrierprotein- + Palmitoyl-ACP → CO2 + ACP + 3-Oxooctadecanoyl-[acyl-carrier protein]  (cytosol)
   Genes: k141_516_11448_12674

14. (3R)-3-Hydroxybutanoyl-[acyl-carrier-protein] hydro-lyase (rxn05333_c0), EC 2.3.1.85, 2.3.1.86
   (R)-3-Hydroxydecanoyl-[acyl-carrier protein] ⇌ H2O + (2E)-Decenoyl-[acp]  (cytosol)
   Genes: k141_111_971_2344 or k141_460_4377_2974 or k141_516_10583_11326

15. Decanoyl-[acyl-carrier protein]:malonyl-CoA C-acyltransferase(decarboxylating, oxoacyl- and enoyl-reducing) (rxn05327_c0), EC 1.3.1.9
   H+ + NADH + (2E)-Decenoyl-[acp] → NAD + Decanoyl-ACP  (cytosol)
   Genes: k141_111_971_2344 or k141_460_4377_2974 or k141_516_10583_11326 or k141_761_5952_6725

16. Decanoyl-[acyl-carrier protein]:malonyl-[acyl-carrier-protein] C-acyltransferase (decarboxylating) (rxn05348_c0), EC 2.3.1.179, 2.3.1.41
   H+ + Decanoyl-ACP + Malonyl-acyl-carrierprotein- → CO2 + 3-oxododecanoyl-acp + ACP  (cytosol)
   Genes: k141_111_971_2344 or k141_460_4377_2974 or k141_516_10583_11326 or k141_516_11448_12674 or k141_516_8510_9448

17. (3R)-3-Hydroxybutanoyl-[acyl-carrier-protein] hydro-lyase (rxn05334_c0), EC 2.3.1.85, 2.3.1.86
   (R)-3-Hydroxyoctanoyl-[acyl-carrier protein] → H2O + (2E)-Octenoyl-[acp]  (cytosol)
   Genes: k141_111_971_2344 or k141_460_4377_2974 or k141_516_10583_11326

18. Octanoyl-[acyl-carrier protein]:malonyl-CoA C-acyltransferase(decarboxylating, oxoacyl- and enoyl-reducing) (rxn05325_c0), EC 1.3.1.9
   H+ + NADH + (2E)-Octenoyl-[acp] → NAD + Octanoyl-ACP  (cytosol)
   Genes: k141_111_971_2344 or k141_460_4377_2974 or k141_516_10583_11326 or k141_761_5952_6725

19. Octanoyl-[acyl-carrier protein]:malonyl-[acyl-carrier-protein] C-acyltransferase (decarboxylating) (rxn05343_c0), EC 2.3.1.179, 2.3.1.41
   H+ + Octanoyl-ACP + Malonyl-acyl-carrierprotein- → CO2 + 3-oxodecanoyl-acp + ACP  (cytosol)
   Genes: k141_111_971_2344 or k141_460_4377_2974 or k141_516_10583_11326 or k141_516_11448_12674 or k141_516_8510_9448

20. (3R)-3-Hydroxypalmitoyl-[acyl-carrier-protein] hydro-lyase (rxn05335_c0), EC 2.3.1.85, 2.3.1.86
   HMA ⇌ H2O + (2E)-Tetradecenoyl-[acp]  (cytosol)
   Genes: k141_111_971_2344 or k141_460_4377_2974 or k141_516_10583_11326

21. Tetradecanoyl-[acyl-carrier protein]:malonyl-CoA C-acyltransferase(decarboxylating, oxoacyl- and enoyl-reducing) (rxn05323_c0), EC 1.3.1.9
   H+ + NADH + (2E)-Tetradecenoyl-[acp] → NAD + Myristoyl-ACP  (cytosol)
   Genes: k141_111_971_2344 or k141_460_4377_2974 or k141_516_10583_11326 or k141_761_5952_6725

22. Tetradecanoyl-[acyl-carrier protein]:malonyl-[acyl-carrier-protein] C-acyltransferase (decarboxylating) (rxn05344_c0), EC 2.3.1.179, 2.3.1.41
   H+ + Myristoyl-ACP + Malonyl-acyl-carrierprotein- → CO2 + 3-oxohexadecanoyl-acp + ACP  (cytosol)
   Genes: k141_111_971_2344 or k141_460_4377_2974 or k141_516_10583_11326 or k141_516_11448_12674 or k141_516_8510_9448

23. acyl-[acyl-carrier-protein]:NAD+ oxidoreductase (rxn05994_c0), EC 1.3.1.9
   H+ + NADH + trans-2,3-Dehydroacyl-[acyl-carrier protein] → NAD + Acyl-[acyl-carrier protein]  (cytosol)
   Genes: k141_761_5952_6725

24. (3R)-3-Hydroxypalmitoyl-[acyl-carrier protein] hydro-lyase (rxn06698_c0), EC 4.2.1.59, 4.2.1.58, 4.2.1.60, 4.2.1.61
   R-3-hydroxypalmitoyl-acyl-carrierprotein- ⇌ H2O + 2-Hexadecenoyl-[acyl-carrier protein]  (cytosol)

25. rxn07579 (rxn07579_c0), EC 1.3.1.9
   H+ + NADH + (2E)-Octadecenoyl-[acp] → NAD + Stearoyl-[acyl-carrier protein]  (cytosol)
   Genes: k141_761_5952_6725

26. 3-hydroxyacyl-[acyl-carrier-protein] dehydratase (n-C12:1) (rxn07976_c0), EC 4.2.1.59, 4.2.1.58, 4.2.1.60, 4.2.1.61
   (R)-3-hydroxy-cis-dodec-5-enoyl-[acyl-carrier protein] → H2O + trans-3-cis-5-dodecenoyl-[acyl-carrier protein]  (cytosol)

27. enoyl-[acyl-carrier-protein] reductase (NADH) (n-C12:1) (rxn08386_c0), EC 1.3.1.9
   H+ + NADH + trans-3-cis-5-dodecenoyl-[acyl-carrier protein] ⇌ NAD + cis-dodec-5-enoyl-[acyl-carrier protein]  (cytosol)
   Genes: k141_761_5952_6725

28. 3-oxoacyl-[acyl-carrier-protein] synthase (n-C14:1) (rxn07998_c0), EC 2.3.1.179, 2.3.1.41
   H+ + Malonyl-acyl-carrierprotein- + cis-dodec-5-enoyl-[acyl-carrier protein] → CO2 + ACP + 3-oxo-cis-myristol-7-eoyl-[acyl-carrier protein]  (cytosol)
   Genes: k141_516_11448_12674

29. 3-hydroxyacyl-[acyl-carrier-protein] dehydratase (n-C14:1) (rxn07977_c0), EC 4.2.1.59, 4.2.1.58, 4.2.1.60, 4.2.1.61
   (R)-3-hydroxy-cis-myristol-7-eoyl-[acyl-carrier protein] → H2O + trans-3-cis-7-myristoleoyl-[acyl-carrier protein]  (cytosol)

30. enoyl-[acyl-carrier-protein] reductase (NADH) (n-C14:1) (rxn08390_c0), EC 1.3.1.9
   H+ + NADH + trans-3-cis-7-myristoleoyl-[acyl-carrier protein] ⇌ NAD + Tetradecenoyl-ACP  (cytosol)
   Genes: k141_761_5952_6725

31. 3-oxoacyl-[acyl-carrier-protein] synthase (n-C16:1) (rxn08000_c0), EC 2.3.1.179, 2.3.1.41
   H+ + Malonyl-acyl-carrierprotein- + Tetradecenoyl-ACP → CO2 + ACP + 3-oxo-cis-palm-9-eoyl-[acyl-carrier protein]  (cytosol)
   Genes: k141_516_11448_12674

32. 3-hydroxyacyl-[acyl-carrier-protein] dehydratase (n-C16:1) (rxn07978_c0), EC 4.2.1.59, 4.2.1.58, 4.2.1.60, 4.2.1.61
   (R)-3-hydroxy-cis-palm-9-eoyl-[acyl-carrier protein] → H2O + trans-3-cis-9-palmitoleoyl-[acyl-carrier protein]  (cytosol)

33. enoyl-[acyl-carrier-protein] reductase (NADH) (n-C16:1) (rxn08394_c0), EC 1.3.1.9
   H+ + NADH + trans-3-cis-9-palmitoleoyl-[acyl-carrier protein] ⇌ NAD + Hexadecenoyl-ACP  (cytosol)
   Genes: k141_761_5952_6725

34. 3-oxoacyl-[acyl-carrier-protein] synthase (n-C18:1) (rxn08002_c0), EC 2.3.1.179, 2.3.1.41
   H+ + Malonyl-acyl-carrierprotein- + Hexadecenoyl-ACP → CO2 + ACP + 3-oxo-cis-vacc-11-enoyl-[acyl-carrier protein]  (cytosol)
   Genes: k141_516_11448_12674

35. 3-hydroxyacyl-[acyl-carrier-protein] dehydratase (n-C18:0) (rxn07979_c0), EC 4.2.1.59, 4.2.1.58, 4.2.1.60, 4.2.1.61
   R-3-Hydroxyoctadecanoyl-acyl-carrierprotein- → H2O + trans-octadec-2-enoyl-[acyl-carrier protein]  (cytosol)

36. 3-hydroxyacyl-[acyl-carrier-protein] dehydratase (n-C18:1) (rxn07980_c0), EC 4.2.1.59, 4.2.1.58, 4.2.1.60, 4.2.1.61
   (R)-3-hydroxy-cis-vacc-11-enoyl-[acyl-carrier protein] → H2O + trans-3-cis-11-vacceoyl-[acyl-carrier protein]  (cytosol)

37. enoyl-[acyl-carrier-protein] reductase (NADH) (n-C18:1) (rxn08398_c0), EC 1.3.1.9
   H+ + NADH + trans-3-cis-11-vacceoyl-[acyl-carrier protein] ⇌ NAD + Octadecenoyl-ACP  (cytosol)
   Genes: k141_761_5952_6725

38. 3-oxoacyl-[acyl-carrier-protein] synthase (n-C12:1) (rxn07997_c0), EC 2.3.1.179, 2.3.1.41
   H+ + Malonyl-acyl-carrierprotein- + cis-dec-3-enoyl-[acyl-carrier protein] → CO2 + ACP + 3-oxo-cis-dodec-5-enoyl-[acyl-carrier protein]  (cytosol)
   Genes: k141_516_11448_12674

39. b-ketoacyl synthetase (Iso-C14:0) (rxn13667_c0), EC 2.3.1.179, 2.3.1.41
   12 H+ + 8 NADPH + 4 Malonyl-acyl-carrierprotein- + Iso-C6:0 ACP → 4 H2O + 4 CO2 + 8 NADP + 4 ACP + Iso-C14:0 ACP  (cytosol)
   Genes: k141_516_11448_12674

40. b-ketoacyl synthetase (Iso-C15:0) (rxn13668_c0), EC 2.3.1.179, 2.3.1.41
   12 H+ + 8 NADPH + 4 Malonyl-acyl-carrierprotein- + Iso-C7:0 ACP → 4 H2O + 4 CO2 + 8 NADP + 4 ACP + iso-C15:0 ACP  (cytosol)
   Genes: k141_516_11448_12674

41. b-ketoacyl synthetase (C15:0) (rxn13669_c0), EC 2.3.1.179, 2.3.1.41
   15 H+ + 10 NADPH + 5 Malonyl-acyl-carrierprotein- + Fatty Acid (n-C5:0 ACP) → 5 H2O + 5 CO2 + 10 NADP + 5 ACP + pentadecanoyl-ACP (n-C15:0ACP)  (cytosol)
   Genes: k141_516_11448_12674

42. b-ketoacyl synthetase (Iso-C16:0) (rxn13671_c0), EC 2.3.1.179, 2.3.1.41
   15 H+ + 10 NADPH + 5 Malonyl-acyl-carrierprotein- + Iso-C6:0 ACP → 5 H2O + 5 CO2 + 10 NADP + 5 ACP + Iso-C16:0 ACP  (cytosol)
   Genes: k141_516_11448_12674

43. b-ketoacyl synthetase (C17:0) (rxn13673_c0), EC 2.3.1.179, 2.3.1.41
   18 H+ + 12 NADPH + 6 Malonyl-acyl-carrierprotein- + Fatty Acid (n-C5:0 ACP) → 6 H2O + 6 CO2 + 12 NADP + 6 ACP + heptadecanoyl-ACP (n-C17:0ACP)  (cytosol)
   Genes: k141_516_11448_12674

44. MALONYL-ACPDECARBOX-RXN (rxn27984_c0), EC 2.3.1.179, 2.3.1.41
   H+ + Malonyl-acyl-carrierprotein- → CO2 + Acetyl-ACP  (cytosol)
   Genes: k141_516_11448_12674

45. Acyl-[acyl-carrier-protein]:malonyl-[acyl-carrier-protein] C-acyltransferase (decarboxylating) (rxn05347_c0), EC 2.3.1.179, 2.3.1.41
   H+ + Malonyl-acyl-carrierprotein- + Acetyl-ACP → CO2 + Acetoacetyl-ACP + ACP  (cytosol)
   Genes: k141_111_971_2344 or k141_460_4377_2974 or k141_516_10583_11326 or k141_516_11448_12674 or k141_516_8510_9448